657318.4 (emmamglass/Bacterial_Pathogens_GENRE_Database): Arginine and proline metabolism
Organism: Agathobacter rectalis DSM 17629
24 reactions and 28 genes.
The model file names no subsystems; reactions are grouped by the subsystem or pathway that their identifiers have in BiGG, VMH, KEGG or MetaCyc, so a group may be only a fragment of its pathway.
The model names genes by KEGG entries, such as tvi:Thivi_2071. These are probably homologs, not this organism's own genes.

- L-Proline => H2O in the cytosol. rxn05776 (EC 3.4.11.5), encoded by tvi:Thivi_2071.
- 4-Guanidinobutanamide + H2O => 4-Guanidinobutanoate + NH3 in the cytosol. 4-Guanidinobutanamide amidohydrolase (EC 3.5.1.4), encoded by lagg:B0E33_10030 or vei:Veis_0353 or mvq:MYVA_1393.
- L-Arginine + H+ <=> CO2 + Agmatine in the cytosol. ARGDC (EC 4.1.1.19), encoded by ert:EUR_05350 or ert:EUR_04840.
- Agmatine + H2O => NH3 + N-Carbamoylputrescine in the cytosol. AGMATINE-DEIMINASE-RXN (EC 3.5.3.12), encoded by ert:EUR_04880.
- N-Carbamoylputrescine + H2O + 2 H+ => Putrescine + CO2 + NH3 in the cytosol. N-Carbamoylputrescine amidohydrolase (EC 3.5.1.53), encoded by ere:EUBREC_3340.
- Acetyl-CoA + Putrescine => N-Acetylputrescine + CoA + H+ in the cytosol. Acetyl-Coa:Putrescine N-Acetyltransferase (EC 2.3.1.57), encoded by hmu:Hmuk_3105 or cad:Curi_c28520 or fpra:CG447_11155.
- H2O + O2 + N-Acetylputrescine => N4-Acetylaminobutanal + NH3 + H2O2 in the cytosol. N-Acetylputrescine:oxygen (EC 1.4.3.4), encoded by rrs:RoseRS_2594.
- 2-Oxoglutarate + N-Acetylornithine <=> L-Glutamate + 2-Acetamido-5-oxopentanoate in the cytosol. 2-N-acetyl-L-ornithine:2-oxoglutarate 5-aminotransferase (EC 2.6.1.11), encoded by ert:EUR_30330 or ert:EUR_11870.
- N-Acetylornithine + L-Glutamate <=> Ornithine + N-Acetyl-L-glutamate in the cytosol. 2-N-acetyl-L-ornithine:L-glutamate N-acetyltransferase (EC 2.3.1.35), encoded by ere:EUBREC_1176.
- Ornithine + Carbamoylphosphate => Citrulline + Phosphate + H+ in the cytosol. Carbamoyl-phosphate:L-ornithine carbamoyltransferase (EC 2.1.3.3), encoded by ert:EUR_28930.
- ATP + N-Acetyl-L-glutamate <=> ADP + n-acetylglutamyl-phosphate in the cytosol. ACETYLGLUTKIN-RXN (EC 2.7.2.8), encoded by ere:EUBREC_1610.
- n-acetylglutamyl-phosphate + NADPH + H+ <=> 2-Acetamido-5-oxopentanoate + NADP + Phosphate in the cytosol. N-Acetyl-G-Glutamyl-Phosphate Reductase, Irreversible, Mitochondrial (EC 1.2.1.38), encoded by ere:EUBREC_1608.
- Acetyl-CoA + L-Glutamate => CoA + H+ + N-Acetyl-L-glutamate in the cytosol. Amino-Acid N-Acetyltransferase (EC 2.3.1.1), encoded by ere:EUBREC_1176 or ert:EUR_11850 or bsr:I33_2140.
- ATP + L-Glutamate <=> ADP + L-Glutamyl 5-phosphate in the cytosol. ATP-L-glutamate 5-phosphotransferase (EC 2.7.2.11), encoded by ert:EUR_12240.
- L-Glutamyl 5-phosphate + NADPH + H+ => L-Glutamate5-semialdehyde + NADP + Phosphate in the cytosol. Glutamate-5-Semialdehyde Dehydrogenase, Glyoxysome (EC 1.2.1.41), encoded by ert:EUR_12270.
- (2S,4R)-2-amino-4-hydroxypentanedioate + 2-Oxoglutarate <=> (2R)-2-hydroxy-4-oxopentanedioate + L-Glutamate in the cytosol. L-erythro-4-Hydroxyglutamate:2-oxoglutarate aminotransferase (EC 2.6.1.1, 2.6.1.23), encoded by ert:EUR_01980.
- Creatinine + H2O <=> Creatine in the cytosol. Creatinine amidohydrolase (EC 3.5.2.10), encoded by crs:FQB35_12790.
- NADP + L-Proline <=> 1-Pyrroline-5-carboxylate + NADPH + 2 H+ in the cytosol. 1-pyrroline-5-carboxylate reductase (EC 1.5.1.2), encoded by ert:EUR_22540 or fpla:A4U99_07255.
- NAD + L-Proline <=> NADH + 2 H+ + 1-Pyrroline-5-carboxylate in the cytosol. 1-pyrroline-5-carboxylate reductase (EC 1.5.1.2), encoded by ert:EUR_22540 or fpla:A4U99_07255.
- trans-4-Hydroxy-L-proline + NAD <=> 3-Hydroxy-L-1-pyrroline-5-carboxylate + NADH + 2 H+ in the cytosol. HPROa (EC 1.5.1.2), encoded by ert:EUR_22540 or fpla:A4U99_07255.
- NADP + trans-4-Hydroxy-L-proline <=> NADPH + 2 H+ + 3-Hydroxy-L-1-pyrroline-5-carboxylate in the cytosol. L-hydroxyproline dehydrogenase (NADP) (EC 1.5.1.2), encoded by ert:EUR_22540 or fpla:A4U99_07255.
- (2S)-2-amino-5-[(3-aminopropyl)amino]pentanoate + H+ => Spermidine + CO2 in the cytosol. carboxyspermidine carboxy-lyase (spermidine-forming) (EC 4.1.1.-, 4.1.1.96), encoded by ert:EUR_04870.
- (2S)-2-amino-4-[(3-aminopropyl)amino]butanoate + H+ => Bis(3-aminopropyl)amine + CO2 in the cytosol. carboxynorspermidine carboxy-lyase (norspermidine-forming) (EC 4.1.1.-, 4.1.1.96), encoded by ert:EUR_04870.
- Allophanate + H2O + 3 H+ => 2 CO2 + 2 NH3 in the cytosol. Urea-1-carboxylate amidohydrolase (EC 3.5.1.54), encoded by ndp:E2C04_14660.